Path2Models BMID000000142545: Naphthalene degradation
Organism: Streptococcus pneumoniae serotype 3 (strain OXC141)
2 reactions and 2 genes.
The model assigns no subsystems; reactions are grouped by the KEGG pathway of their KEGG reaction, so a group may be only a fragment of its pathway. Arrows are two-way because the pipeline did not curate directions.

reaction | equation | compartment | EC | gene rule | PMID
MNXR16994_i: 1-hydroxymethylnaphthalene:NAD+ oxidoreductase | H(+) + NADH(2-) + 1-naphthaldehyde <-> (1-naphthyl)methanol + NAD(+) | intracellular | 1.1.1.1 | SPNOXC_03030 or SPNOXC_17830 | -
MNXR12173_i: (2-naphthyl)methanol:NAD+ oxidoreductase | H(+) + NADH(2-) + 2-naphthaldehyde <-> (2-naphthyl)methanol + NAD(+) | intracellular | 1.1.1.1, 1.1.1.90 | SPNOXC_03030 or SPNOXC_17830 | -

Genes: SPNOXC_03030, SPNOXC_17830